Citric Acid Cycle in an organism or community that the file does not name
Subsystem of E. coli iJR904 (bioasp/meneco-pp), a genome-scale metabolic model of an organism or community that the file does not name. It holds 11 reactions.
The model file names no subsystems; reactions are grouped by the subsystem or pathway that their identifiers have in BiGG, VMH, KEGG or MetaCyc, so a group may be only a fragment of its pathway.

1. Fumarate reductase (FRD3), EC 1.3.99.1
   2-Demethylmenaquinol 8 + Fumarate → Succinate + 2-Demethylmenaquinone 8  (cytosol)

2. Succinyl-CoA synthetase (ADP-forming) (SUCOAS), EC 6.2.1.5
   ATP C10H12N5O13P3 + Coenzyme A + Succinate ⇌ ADP C10H12N5O10P2 + Succinyl-CoA + Phosphate  (cytosol)

3. Fumarase (FUM), EC 4.2.1.2
   Fumarate + H2O ⇌ mal-L  (cytosol)

4. Malate dehydrogenase (menaquinone 8 as acceptor) (MDH3)
   mal-L + Menaquinone 8 → Menaquinol 8 + Oxaloacetate  (cytosol)

5. Citrate synthase (CS), EC 2.3.3.1, 2.3.3.16, 2.3.3.3
   Acetyl-CoA + H2O + Oxaloacetate → H+ + Citrate + Coenzyme A  (cytosol)

6. Aconitase (half-reaction A, Citrate hydro-lyase) (ACONTa), EC 4.2.1.3
   Citrate ⇌ H2O + acon-C  (cytosol)

7. Aconitase (half-reaction B, Isocitrate hydro-lyase) (ACONTb), EC 4.2.1.3
   acon-C + H2O ⇌ Isocitrate  (cytosol)

8. Isocitrate dehydrogenase (NADP) (ICDHyr), EC 1.1.1.42
   Isocitrate + Nicotinamide adenine dinucleotide phosphate ⇌ CO2 + 2-Oxoglutarate + Nicotinamide adenine dinucleotide phosphate - reduced  (cytosol)

9. 2-Oxogluterate dehydrogenase (AKGDH), EC 1.2.1.52, 1.2.4.2, 1.8.1.4
   2-Oxoglutarate + Coenzyme A + Nicotinamide adenine dinucleotide → CO2 + Succinyl-CoA + Nicotinamide adenine dinucleotide - reduced  (cytosol)

10. Citrate lyase (CITL), EC 4.1.3.6
   Citrate → Acetate + Oxaloacetate  (cytosol)

11. Malate oxidase (MOX), EC 1.1.5.4
   mal-L + O2 ⇌ Hydrogen peroxide + Oxaloacetate  (cytosol)